One subsystem of Model Exported from COBRA Toolbox (emilpaulitz/PCM), a genome-scale metabolic model of an organism or community that the file does not name: 31 reactions and 48 genes.

1. Mehler reaction, oxygen reduction from PSI, EC 1.97.1.12
   O2, oxygen + Reduced ferredoxin + 0.00779213 prot_G00123 + 0.0133628 prot_G00132 + 0.0144818 prot_G00184 + 0.00905254 prot_G00377 + 0.0101651 prot_G00407 + 0.00908125 prot_G00409 + 0.0110078 prot_G00410 + 0.00902096 prot_G00625 + 0.0137037 prot_G01116 + 0.0110085 prot_G01415 + 0.0597409 prot_P56766 + 0.0591982 prot_P56767 + 0.00296727 prot_P56768 + 0.00359532 prot_P56769 + 0.00648722 prot_P62090 => Oxidized ferredoxin + Superoxide  (chloroplast)
   Genes: ATYo_0_1G12110 and ATYo_0_1G17340 and ATYo_0_1G37320 and ATYo_0_1G38270 and ATYo_0_1G47950 and ATYo_0_1G51120 and ATYo_0_2G19900 and ATYo_0_2G45220 and ATYo_0_4G19900 and ATYo_0_5G62550 and AtCg00340 and AtCg00350 and AtCg00510 and AtCg00630 and AtCg01060

2. photosystem I, EC 1.97.1.12
   Oxidized ferredoxin + Photon + Reduced plastocyanin + 0.00779213 prot_G00123 + 0.0133628 prot_G00132 + 0.0144818 prot_G00184 + 0.00905254 prot_G00377 + 0.0101651 prot_G00407 + 0.00908125 prot_G00409 + 0.0110078 prot_G00410 + 0.00902096 prot_G00625 + 0.0137037 prot_G01116 + 0.0110085 prot_G01415 + 0.0597409 prot_P56766 + 0.0591982 prot_P56767 + 0.00296727 prot_P56768 + 0.00359532 prot_P56769 + 0.00648722 prot_P62090 => Reduced ferredoxin + Oxidized plastocyanin  (chloroplast)
   Genes: ATYo_0_1G12110 and ATYo_0_1G17340 and ATYo_0_1G37320 and ATYo_0_1G38270 and ATYo_0_1G47950 and ATYo_0_1G51120 and ATYo_0_2G19900 and ATYo_0_2G45220 and ATYo_0_4G19900 and ATYo_0_5G62550 and AtCg00340 and AtCg00350 and AtCg00510 and AtCg00630 and AtCg01060

3. Mehler reaction, oxygen reduction from PSI, EC 1.97.1.12
   O2, oxygen + Reduced ferredoxin + 0.00779213 prot_G00123 + 0.0133628 prot_G00132 + 0.0144818 prot_G00184 + 0.00905254 prot_G00377 + 0.0101651 prot_G00407 + 0.0110078 prot_G00410 + 0.00902096 prot_G00625 + 0.00904034 prot_G00659 + 0.0137037 prot_G01116 + 0.0110085 prot_G01415 + 0.0597409 prot_P56766 + 0.0591982 prot_P56767 + 0.00296727 prot_P56768 + 0.00359532 prot_P56769 + 0.00648722 prot_P62090 => Oxidized ferredoxin + Superoxide  (chloroplast)
   Genes: ATYo_0_1G12110 and ATYo_0_1G17340 and ATYo_0_1G37320 and ATYo_0_1G38270 and ATYo_0_1G51120 and ATYo_0_2G19900 and ATYo_0_2G45220 and ATYo_0_3G25240 and ATYo_0_4G19900 and ATYo_0_5G62550 and AtCg00340 and AtCg00350 and AtCg00510 and AtCg00630 and AtCg01060

4. photosystem I, EC 1.97.1.12
   Oxidized ferredoxin + Photon + Reduced plastocyanin + 0.00779213 prot_G00123 + 0.0133628 prot_G00132 + 0.0144818 prot_G00184 + 0.00905254 prot_G00377 + 0.0101651 prot_G00407 + 0.0110078 prot_G00410 + 0.00902096 prot_G00625 + 0.00904034 prot_G00659 + 0.0137037 prot_G01116 + 0.0110085 prot_G01415 + 0.0597409 prot_P56766 + 0.0591982 prot_P56767 + 0.00296727 prot_P56768 + 0.00359532 prot_P56769 + 0.00648722 prot_P62090 => Reduced ferredoxin + Oxidized plastocyanin  (chloroplast)
   Genes: ATYo_0_1G12110 and ATYo_0_1G17340 and ATYo_0_1G37320 and ATYo_0_1G38270 and ATYo_0_1G51120 and ATYo_0_2G19900 and ATYo_0_2G45220 and ATYo_0_3G25240 and ATYo_0_4G19900 and ATYo_0_5G62550 and AtCg00340 and AtCg00350 and AtCg00510 and AtCg00630 and AtCg01060

5. Mehler reaction, oxygen reduction from PSI, EC 1.97.1.12
   O2, oxygen + Reduced ferredoxin + 0.00779213 prot_G00123 + 0.0133628 prot_G00132 + 0.0144818 prot_G00184 + 0.00905254 prot_G00377 + 0.0101651 prot_G00407 + 0.00908125 prot_G00409 + 0.0110078 prot_G00410 + 0.00888745 prot_G01066 + 0.0137037 prot_G01116 + 0.0110085 prot_G01415 + 0.0597409 prot_P56766 + 0.0591982 prot_P56767 + 0.00296727 prot_P56768 + 0.00359532 prot_P56769 + 0.00648722 prot_P62090 => Oxidized ferredoxin + Superoxide  (chloroplast)
   Genes: ATYo_0_1G12110 and ATYo_0_1G17340 and ATYo_0_1G37320 and ATYo_0_1G38270 and ATYo_0_1G47950 and ATYo_0_1G51120 and ATYo_0_2G45220 and ATYo_0_4G19900 and ATYo_0_4G36200 and ATYo_0_5G62550 and AtCg00340 and AtCg00350 and AtCg00510 and AtCg00630 and AtCg01060

6. photosystem I, EC 1.97.1.12
   Oxidized ferredoxin + Photon + Reduced plastocyanin + 0.00779213 prot_G00123 + 0.0133628 prot_G00132 + 0.0144818 prot_G00184 + 0.00905254 prot_G00377 + 0.0101651 prot_G00407 + 0.00908125 prot_G00409 + 0.0110078 prot_G00410 + 0.00888745 prot_G01066 + 0.0137037 prot_G01116 + 0.0110085 prot_G01415 + 0.0597409 prot_P56766 + 0.0591982 prot_P56767 + 0.00296727 prot_P56768 + 0.00359532 prot_P56769 + 0.00648722 prot_P62090 => Reduced ferredoxin + Oxidized plastocyanin  (chloroplast)
   Genes: ATYo_0_1G12110 and ATYo_0_1G17340 and ATYo_0_1G37320 and ATYo_0_1G38270 and ATYo_0_1G47950 and ATYo_0_1G51120 and ATYo_0_2G45220 and ATYo_0_4G19900 and ATYo_0_4G36200 and ATYo_0_5G62550 and AtCg00340 and AtCg00350 and AtCg00510 and AtCg00630 and AtCg01060

7. Mehler reaction, oxygen reduction from PSI, EC 1.97.1.12
   O2, oxygen + Reduced ferredoxin + 0.00779213 prot_G00123 + 0.0144818 prot_G00184 + 0.00905254 prot_G00377 + 0.0101651 prot_G00407 + 0.00908125 prot_G00409 + 0.0110078 prot_G00410 + 0.00902096 prot_G00625 + 0.01352 prot_G01091 + 0.0137037 prot_G01116 + 0.0110085 prot_G01415 + 0.0597409 prot_P56766 + 0.0591982 prot_P56767 + 0.00296727 prot_P56768 + 0.00359532 prot_P56769 + 0.00648722 prot_P62090 => Oxidized ferredoxin + Superoxide  (chloroplast)
   Genes: ATYo_0_1G17340 and ATYo_0_1G37320 and ATYo_0_1G38270 and ATYo_0_1G47950 and ATYo_0_1G51120 and ATYo_0_2G19900 and ATYo_0_2G45220 and ATYo_0_4G12980 and ATYo_0_4G19900 and ATYo_0_5G62550 and AtCg00340 and AtCg00350 and AtCg00510 and AtCg00630 and AtCg01060

8. photosystem I, EC 1.97.1.12
   Oxidized ferredoxin + Photon + Reduced plastocyanin + 0.00779213 prot_G00123 + 0.0144818 prot_G00184 + 0.00905254 prot_G00377 + 0.0101651 prot_G00407 + 0.00908125 prot_G00409 + 0.0110078 prot_G00410 + 0.00902096 prot_G00625 + 0.01352 prot_G01091 + 0.0137037 prot_G01116 + 0.0110085 prot_G01415 + 0.0597409 prot_P56766 + 0.0591982 prot_P56767 + 0.00296727 prot_P56768 + 0.00359532 prot_P56769 + 0.00648722 prot_P62090 => Reduced ferredoxin + Oxidized plastocyanin  (chloroplast)
   Genes: ATYo_0_1G17340 and ATYo_0_1G37320 and ATYo_0_1G38270 and ATYo_0_1G47950 and ATYo_0_1G51120 and ATYo_0_2G19900 and ATYo_0_2G45220 and ATYo_0_4G12980 and ATYo_0_4G19900 and ATYo_0_5G62550 and AtCg00340 and AtCg00350 and AtCg00510 and AtCg00630 and AtCg01060

9. Mehler reaction, oxygen reduction from PSI, EC 1.97.1.12
   O2, oxygen + Reduced ferredoxin + 0.00779213 prot_G00123 + 0.0133628 prot_G00132 + 0.0144818 prot_G00184 + 0.00905254 prot_G00377 + 0.0101651 prot_G00407 + 0.0110078 prot_G00410 + 0.00904034 prot_G00659 + 0.00888745 prot_G01066 + 0.0137037 prot_G01116 + 0.0110085 prot_G01415 + 0.0597409 prot_P56766 + 0.0591982 prot_P56767 + 0.00296727 prot_P56768 + 0.00359532 prot_P56769 + 0.00648722 prot_P62090 => Oxidized ferredoxin + Superoxide  (chloroplast)
   Genes: ATYo_0_1G12110 and ATYo_0_1G17340 and ATYo_0_1G37320 and ATYo_0_1G38270 and ATYo_0_1G51120 and ATYo_0_2G45220 and ATYo_0_3G25240 and ATYo_0_4G19900 and ATYo_0_4G36200 and ATYo_0_5G62550 and AtCg00340 and AtCg00350 and AtCg00510 and AtCg00630 and AtCg01060

10. photosystem I, EC 1.97.1.12
   Oxidized ferredoxin + Photon + Reduced plastocyanin + 0.00779213 prot_G00123 + 0.0133628 prot_G00132 + 0.0144818 prot_G00184 + 0.00905254 prot_G00377 + 0.0101651 prot_G00407 + 0.0110078 prot_G00410 + 0.00904034 prot_G00659 + 0.00888745 prot_G01066 + 0.0137037 prot_G01116 + 0.0110085 prot_G01415 + 0.0597409 prot_P56766 + 0.0591982 prot_P56767 + 0.00296727 prot_P56768 + 0.00359532 prot_P56769 + 0.00648722 prot_P62090 => Reduced ferredoxin + Oxidized plastocyanin  (chloroplast)
   Genes: ATYo_0_1G12110 and ATYo_0_1G17340 and ATYo_0_1G37320 and ATYo_0_1G38270 and ATYo_0_1G51120 and ATYo_0_2G45220 and ATYo_0_3G25240 and ATYo_0_4G19900 and ATYo_0_4G36200 and ATYo_0_5G62550 and AtCg00340 and AtCg00350 and AtCg00510 and AtCg00630 and AtCg01060

11. Mehler reaction, oxygen reduction from PSI, EC 1.97.1.12
   O2, oxygen + Reduced ferredoxin + 0.00779213 prot_G00123 + 0.0144818 prot_G00184 + 0.00905254 prot_G00377 + 0.0101651 prot_G00407 + 0.0110078 prot_G00410 + 0.00902096 prot_G00625 + 0.00904034 prot_G00659 + 0.01352 prot_G01091 + 0.0137037 prot_G01116 + 0.0110085 prot_G01415 + 0.0597409 prot_P56766 + 0.0591982 prot_P56767 + 0.00296727 prot_P56768 + 0.00359532 prot_P56769 + 0.00648722 prot_P62090 => Oxidized ferredoxin + Superoxide  (chloroplast)
   Genes: ATYo_0_1G17340 and ATYo_0_1G37320 and ATYo_0_1G38270 and ATYo_0_1G51120 and ATYo_0_2G19900 and ATYo_0_2G45220 and ATYo_0_3G25240 and ATYo_0_4G12980 and ATYo_0_4G19900 and ATYo_0_5G62550 and AtCg00340 and AtCg00350 and AtCg00510 and AtCg00630 and AtCg01060

12. photosystem I, EC 1.97.1.12
   Oxidized ferredoxin + Photon + Reduced plastocyanin + 0.00779213 prot_G00123 + 0.0144818 prot_G00184 + 0.00905254 prot_G00377 + 0.0101651 prot_G00407 + 0.0110078 prot_G00410 + 0.00902096 prot_G00625 + 0.00904034 prot_G00659 + 0.01352 prot_G01091 + 0.0137037 prot_G01116 + 0.0110085 prot_G01415 + 0.0597409 prot_P56766 + 0.0591982 prot_P56767 + 0.00296727 prot_P56768 + 0.00359532 prot_P56769 + 0.00648722 prot_P62090 => Reduced ferredoxin + Oxidized plastocyanin  (chloroplast)
   Genes: ATYo_0_1G17340 and ATYo_0_1G37320 and ATYo_0_1G38270 and ATYo_0_1G51120 and ATYo_0_2G19900 and ATYo_0_2G45220 and ATYo_0_3G25240 and ATYo_0_4G12980 and ATYo_0_4G19900 and ATYo_0_5G62550 and AtCg00340 and AtCg00350 and AtCg00510 and AtCg00630 and AtCg01060

13. Mehler reaction, oxygen reduction from PSI, EC 1.97.1.12
   O2, oxygen + Reduced ferredoxin + 0.00779213 prot_G00123 + 0.0144818 prot_G00184 + 0.00905254 prot_G00377 + 0.0101651 prot_G00407 + 0.00908125 prot_G00409 + 0.0110078 prot_G00410 + 0.00888745 prot_G01066 + 0.01352 prot_G01091 + 0.0137037 prot_G01116 + 0.0110085 prot_G01415 + 0.0597409 prot_P56766 + 0.0591982 prot_P56767 + 0.00296727 prot_P56768 + 0.00359532 prot_P56769 + 0.00648722 prot_P62090 => Oxidized ferredoxin + Superoxide  (chloroplast)
   Genes: ATYo_0_1G17340 and ATYo_0_1G37320 and ATYo_0_1G38270 and ATYo_0_1G47950 and ATYo_0_1G51120 and ATYo_0_2G45220 and ATYo_0_4G12980 and ATYo_0_4G19900 and ATYo_0_4G36200 and ATYo_0_5G62550 and AtCg00340 and AtCg00350 and AtCg00510 and AtCg00630 and AtCg01060

14. photosystem I, EC 1.97.1.12
   Oxidized ferredoxin + Photon + Reduced plastocyanin + 0.00779213 prot_G00123 + 0.0144818 prot_G00184 + 0.00905254 prot_G00377 + 0.0101651 prot_G00407 + 0.00908125 prot_G00409 + 0.0110078 prot_G00410 + 0.00888745 prot_G01066 + 0.01352 prot_G01091 + 0.0137037 prot_G01116 + 0.0110085 prot_G01415 + 0.0597409 prot_P56766 + 0.0591982 prot_P56767 + 0.00296727 prot_P56768 + 0.00359532 prot_P56769 + 0.00648722 prot_P62090 => Reduced ferredoxin + Oxidized plastocyanin  (chloroplast)
   Genes: ATYo_0_1G17340 and ATYo_0_1G37320 and ATYo_0_1G38270 and ATYo_0_1G47950 and ATYo_0_1G51120 and ATYo_0_2G45220 and ATYo_0_4G12980 and ATYo_0_4G19900 and ATYo_0_4G36200 and ATYo_0_5G62550 and AtCg00340 and AtCg00350 and AtCg00510 and AtCg00630 and AtCg01060

15. Mehler reaction, oxygen reduction from PSI, EC 1.97.1.12
   O2, oxygen + Reduced ferredoxin + 0.00779213 prot_G00123 + 0.0144818 prot_G00184 + 0.00905254 prot_G00377 + 0.0101651 prot_G00407 + 0.0110078 prot_G00410 + 0.00904034 prot_G00659 + 0.00888745 prot_G01066 + 0.01352 prot_G01091 + 0.0137037 prot_G01116 + 0.0110085 prot_G01415 + 0.0597409 prot_P56766 + 0.0591982 prot_P56767 + 0.00296727 prot_P56768 + 0.00359532 prot_P56769 + 0.00648722 prot_P62090 => Oxidized ferredoxin + Superoxide  (chloroplast)
   Genes: ATYo_0_1G17340 and ATYo_0_1G37320 and ATYo_0_1G38270 and ATYo_0_1G51120 and ATYo_0_2G45220 and ATYo_0_3G25240 and ATYo_0_4G12980 and ATYo_0_4G19900 and ATYo_0_4G36200 and ATYo_0_5G62550 and AtCg00340 and AtCg00350 and AtCg00510 and AtCg00630 and AtCg01060

16. photosystem I, EC 1.97.1.12
   Oxidized ferredoxin + Photon + Reduced plastocyanin + 0.00779213 prot_G00123 + 0.0144818 prot_G00184 + 0.00905254 prot_G00377 + 0.0101651 prot_G00407 + 0.0110078 prot_G00410 + 0.00904034 prot_G00659 + 0.00888745 prot_G01066 + 0.01352 prot_G01091 + 0.0137037 prot_G01116 + 0.0110085 prot_G01415 + 0.0597409 prot_P56766 + 0.0591982 prot_P56767 + 0.00296727 prot_P56768 + 0.00359532 prot_P56769 + 0.00648722 prot_P62090 => Reduced ferredoxin + Oxidized plastocyanin  (chloroplast)
   Genes: ATYo_0_1G17340 and ATYo_0_1G37320 and ATYo_0_1G38270 and ATYo_0_1G51120 and ATYo_0_2G45220 and ATYo_0_3G25240 and ATYo_0_4G12980 and ATYo_0_4G19900 and ATYo_0_4G36200 and ATYo_0_5G62550 and AtCg00340 and AtCg00350 and AtCg00510 and AtCg00630 and AtCg01060

17. superoxide:superoxide oxidoreductase, EC 1.15.1.1
   2 H+, proton + 2 Superoxide + 5.09417e-05 prot_G00479 => O2, oxygen + Hydrogen peroxide  (chloroplast)
   Genes: ATYo_0_2G27200

18. superoxide:superoxide oxidoreductase (reversible), EC 1.15.1.1
   O2, oxygen + Hydrogen peroxide + 5.09417e-05 prot_G00479 => 2 H+, proton + 2 Superoxide  (chloroplast)
   Genes: ATYo_0_2G27200

19. photosystem II, EC 1.10.3.9
   2 H2O, water [chloroplast] + 4 H+, proton [chloroplast] + 4 Photon [chloroplast] + 2 Plastoquinone-9 [chloroplast] + 0.00847227 prot_G00020 [chloroplast] + 0.00585607 prot_G00047 [chloroplast] + 0.0043989 prot_G00109 [chloroplast] + 0.00851752 prot_G00239 [chloroplast] + 0.00411388 prot_G00444 [chloroplast] + 0.00354605 prot_G00600 [chloroplast] + 0.00334461 prot_G00803 [chloroplast] + 0.0106049 prot_G00869 [chloroplast] + 0.00747528 prot_G01029 [chloroplast] + 0.0144323 prot_P56761 [chloroplast] + 0.0204497 prot_P56777 [chloroplast] + 0.0189283 prot_P56778 [chloroplast] + 0.00342562 prot_P56779 [chloroplast] + 0.00281071 prot_P56780 [chloroplast] + 0.00150243 prot_P56781 [chloroplast] + 0.0025454 prot_P56782 [chloroplast] + 0.00239724 prot_P56790 [chloroplast] + 0.00163125 prot_P60129 [chloroplast] + 0.00139477 prot_P61839 [chloroplast] + 0.00161446 prot_P62095 [chloroplast] + 0.00152104 prot_P62100 [chloroplast] + 0.00138054 prot_P62109 [chloroplast] + 0.00172321 prot_P62113 [chloroplast] + 0.0142094 prot_P83755 [chloroplast] => O2, oxygen [chloroplast] + 4 H+, proton [thylakoidLumen] + 2 Plastoquinol-9 [chloroplast]
   Genes: ATYo_0_1G15630 and ATYo_0_1G42890 and ATYo_0_1G60490 and ATYo_0_1G71200 and ATYo_0_2G13830 and ATYo_0_2G29320 and ATYo_0_3G30230 and ATYo_0_3G46050 and ATYo_0_4G14960 and AtCg00020 and AtCg00070 and AtCg00080 and AtCg00220 and AtCg00270 and AtCg00280 and AtCg00300 and AtCg00550 and AtCg00560 and AtCg00570 and AtCg00580 and AtCg00680 and AtCg00690 and AtCg00700 and AtCg00710

20. photosystem II, EC 1.10.3.9
   2 H2O, water [chloroplast] + 4 H+, proton [chloroplast] + 4 Photon [chloroplast] + 2 Plastoquinone-9 [chloroplast] + 0.00847227 prot_G00020 [chloroplast] + 0.00585607 prot_G00047 [chloroplast] + 0.0043989 prot_G00109 [chloroplast] + 0.00851752 prot_G00239 [chloroplast] + 0.00411388 prot_G00444 [chloroplast] + 0.00354605 prot_G00600 [chloroplast] + 0.00334461 prot_G00803 [chloroplast] + 0.0106049 prot_G00869 [chloroplast] + 0.00721216 prot_G00956 [chloroplast] + 0.0144323 prot_P56761 [chloroplast] + 0.0204497 prot_P56777 [chloroplast] + 0.0189283 prot_P56778 [chloroplast] + 0.00342562 prot_P56779 [chloroplast] + 0.00281071 prot_P56780 [chloroplast] + 0.00150243 prot_P56781 [chloroplast] + 0.0025454 prot_P56782 [chloroplast] + 0.00239724 prot_P56790 [chloroplast] + 0.00163125 prot_P60129 [chloroplast] + 0.00139477 prot_P61839 [chloroplast] + 0.00161446 prot_P62095 [chloroplast] + 0.00152104 prot_P62100 [chloroplast] + 0.00138054 prot_P62109 [chloroplast] + 0.00172321 prot_P62113 [chloroplast] + 0.0142094 prot_P83755 [chloroplast] => O2, oxygen [chloroplast] + 4 H+, proton [thylakoidLumen] + 2 Plastoquinol-9 [chloroplast]
   Genes: ATYo_0_1G15630 and ATYo_0_1G42890 and ATYo_0_1G60490 and ATYo_0_1G71200 and ATYo_0_2G13830 and ATYo_0_2G29320 and ATYo_0_3G30230 and ATYo_0_3G46050 and ATYo_0_4G28560 and AtCg00020 and AtCg00070 and AtCg00080 and AtCg00220 and AtCg00270 and AtCg00280 and AtCg00300 and AtCg00550 and AtCg00560 and AtCg00570 and AtCg00580 and AtCg00680 and AtCg00690 and AtCg00700 and AtCg00710

21. photosystem II, EC 1.10.3.9
   2 H2O, water [chloroplast] + 4 H+, proton [chloroplast] + 4 Photon [chloroplast] + 2 Plastoquinone-9 [chloroplast] + 0.00847227 prot_G00020 [chloroplast] + 0.00585607 prot_G00047 [chloroplast] + 0.0043989 prot_G00109 [chloroplast] + 0.00851752 prot_G00239 [chloroplast] + 0.00411388 prot_G00444 [chloroplast] + 0.00354605 prot_G00600 [chloroplast] + 0.00334461 prot_G00803 [chloroplast] + 0.00747528 prot_G01029 [chloroplast] + 0.0106338 prot_G01445 [chloroplast] + 0.0144323 prot_P56761 [chloroplast] + 0.0204497 prot_P56777 [chloroplast] + 0.0189283 prot_P56778 [chloroplast] + 0.00342562 prot_P56779 [chloroplast] + 0.00281071 prot_P56780 [chloroplast] + 0.00150243 prot_P56781 [chloroplast] + 0.0025454 prot_P56782 [chloroplast] + 0.00239724 prot_P56790 [chloroplast] + 0.00163125 prot_P60129 [chloroplast] + 0.00139477 prot_P61839 [chloroplast] + 0.00161446 prot_P62095 [chloroplast] + 0.00152104 prot_P62100 [chloroplast] + 0.00138054 prot_P62109 [chloroplast] + 0.00172321 prot_P62113 [chloroplast] + 0.0142094 prot_P83755 [chloroplast] => O2, oxygen [chloroplast] + 4 H+, proton [thylakoidLumen] + 2 Plastoquinol-9 [chloroplast]
   Genes: ATYo_0_1G15630 and ATYo_0_1G42890 and ATYo_0_1G60490 and ATYo_0_1G71200 and ATYo_0_2G13830 and ATYo_0_2G29320 and ATYo_0_3G30230 and ATYo_0_4G14960 and ATYo_0_5G65170 and AtCg00020 and AtCg00070 and AtCg00080 and AtCg00220 and AtCg00270 and AtCg00280 and AtCg00300 and AtCg00550 and AtCg00560 and AtCg00570 and AtCg00580 and AtCg00680 and AtCg00690 and AtCg00700 and AtCg00710

22. photosystem II, EC 1.10.3.9
   2 H2O, water [chloroplast] + 4 H+, proton [chloroplast] + 4 Photon [chloroplast] + 2 Plastoquinone-9 [chloroplast] + 0.00847227 prot_G00020 [chloroplast] + 0.00585607 prot_G00047 [chloroplast] + 0.0043989 prot_G00109 [chloroplast] + 0.00851752 prot_G00239 [chloroplast] + 0.00411388 prot_G00444 [chloroplast] + 0.00354605 prot_G00600 [chloroplast] + 0.00334461 prot_G00803 [chloroplast] + 0.00721216 prot_G00956 [chloroplast] + 0.0106338 prot_G01445 [chloroplast] + 0.0144323 prot_P56761 [chloroplast] + 0.0204497 prot_P56777 [chloroplast] + 0.0189283 prot_P56778 [chloroplast] + 0.00342562 prot_P56779 [chloroplast] + 0.00281071 prot_P56780 [chloroplast] + 0.00150243 prot_P56781 [chloroplast] + 0.0025454 prot_P56782 [chloroplast] + 0.00239724 prot_P56790 [chloroplast] + 0.00163125 prot_P60129 [chloroplast] + 0.00139477 prot_P61839 [chloroplast] + 0.00161446 prot_P62095 [chloroplast] + 0.00152104 prot_P62100 [chloroplast] + 0.00138054 prot_P62109 [chloroplast] + 0.00172321 prot_P62113 [chloroplast] + 0.0142094 prot_P83755 [chloroplast] => O2, oxygen [chloroplast] + 4 H+, proton [thylakoidLumen] + 2 Plastoquinol-9 [chloroplast]
   Genes: ATYo_0_1G15630 and ATYo_0_1G42890 and ATYo_0_1G60490 and ATYo_0_1G71200 and ATYo_0_2G13830 and ATYo_0_2G29320 and ATYo_0_3G30230 and ATYo_0_4G28560 and ATYo_0_5G65170 and AtCg00020 and AtCg00070 and AtCg00080 and AtCg00220 and AtCg00270 and AtCg00280 and AtCg00300 and AtCg00550 and AtCg00560 and AtCg00570 and AtCg00580 and AtCg00680 and AtCg00690 and AtCg00700 and AtCg00710

23. NADH:monodehydroascorbate oxidoreductase, EC 1.6.5.4
   NADH + H+, proton + 2 Monodehydroascorbate + 0.0607319 prot_G00171 => 2 Ascorbate + NAD+  (chloroplast)
   Genes: ATYo_0_1G56920

24. L-ascorbate:hydrogen-peroxide oxidoreductase, EC 1.11.1.11
   Hydrogen peroxide + Ascorbate + 0.0153205 prot_G00003 => 2 H2O, water + Dehydroascorbate  (chloroplast)
   Genes: ATYo_0_1G69700

25. (reversible), EC 1.11.1.11
   Ascorbate + Dehydroascorbate + 0.0153205 prot_G00003 => 2 Monodehydroascorbate  (chloroplast)
   Genes: ATYo_0_1G69700

26. rxn02280, EC 1.11.1.11
   2 Monodehydroascorbate + 0.402379 prot_G00003 => Ascorbate + Dehydroascorbate  (chloroplast)
   Genes: ATYo_0_1G69700

27. L-ascorbate:hydrogen-peroxide oxidoreductase, EC 1.11.1.11
   Hydrogen peroxide + Ascorbate + 0.0141479 prot_G00990 => 2 H2O, water + Dehydroascorbate  (chloroplast)
   Genes: ATYo_0_4G16120

28. (reversible), EC 1.11.1.11
   Ascorbate + Dehydroascorbate + 0.0141479 prot_G00990 => 2 Monodehydroascorbate  (chloroplast)
   Genes: ATYo_0_4G16120

29. rxn02280, EC 1.11.1.11
   2 Monodehydroascorbate + 0.371583 prot_G00990 => Ascorbate + Dehydroascorbate  (chloroplast)
   Genes: ATYo_0_4G16120

30. L-ascorbate peroxidase, EC 1.11.1.11
   Hydrogen peroxide + 2 Ascorbate + 0.0153205 prot_G00003 => 2 H2O, water + 2 Monodehydroascorbate  (chloroplast)
   Genes: ATYo_0_1G69700

31. L-ascorbate peroxidase, EC 1.11.1.11
   Hydrogen peroxide + 2 Ascorbate + 0.0141479 prot_G00990 => 2 H2O, water + 2 Monodehydroascorbate  (chloroplast)
   Genes: ATYo_0_4G16120

Genes: ATYo_0_1G12110, ATYo_0_1G17340, ATYo_0_1G37320, ATYo_0_1G38270, ATYo_0_1G47950, ATYo_0_1G51120, ATYo_0_2G19900, ATYo_0_2G45220, ATYo_0_4G19900, ATYo_0_5G62550, AtCg00340, AtCg00350, AtCg00510, AtCg00630, AtCg01060, ATYo_0_3G25240, ATYo_0_4G36200, ATYo_0_4G12980, ATYo_0_1G15630, ATYo_0_1G42890, ATYo_0_1G60490, ATYo_0_1G71200, ATYo_0_2G13830, ATYo_0_2G29320, ATYo_0_3G30230, ATYo_0_3G46050, ATYo_0_4G14960, AtCg00020, AtCg00070, AtCg00080, AtCg00220, AtCg00270, AtCg00280, AtCg00300, AtCg00550, AtCg00560, AtCg00570, AtCg00580, AtCg00680, AtCg00690, AtCg00700, AtCg00710, ATYo_0_4G28560, ATYo_0_5G65170, ATYo_0_1G56920, ATYo_0_2G27200, ATYo_0_1G69700, ATYo_0_4G16120

Subsystem: Water-water cycle